Organism: Mus musculus
Category: Metabolite Pathway / Metabolic

## Description
A triglyceride (TG, triacylglycerol, TAG, or triacylglyceride) is an ester derived from glycerol and three fatty acids. Triglycerides are the main constituents of body fat in humans and other animals, as well as vegetable fat. They are also present in the blood to enable the bidirectional transference of adipose fat and blood glucose from the liver, and are a major component of human skin oils. (Wikipedia) De novo biosynthesis of triglycerides is also known as the phosphatidic acid pathway, and it is mainly associated with the liver and adipose tissue. All membrane-localized enzymes are coloured dark green in the image. First, dihydroxyacetone phosphate (or glycerone phosphate) from glycolysis is used by the cytosolic enzyme glycerol-3-phosphate dehydrogenase [NAD(+)] to synthesize sn-glycerol 3-phosphate. Second, the mitochondrial outer membrane enzyme glycerol-3-phosphate acyltransferase esterifies an acyl-group to the sn-1 position of sn-glycerol 3-phosphate to form 1-acyl-sn-glycerol 3-phosphate (lysophosphatidic acid or LPA). The next three steps are localized to the endoplasmic reticulum membrane. The enzyme 1-acyl-sn-glycerol-3-phosphate acyltransferase converts LPA into phosphatidic acid (1,2-diacyl-sn-glycerol 3-phosphate) by esterifying an acyl-group to the sn-2 position of the glycerol backbone. Next, magnesium-dependent phosphatidate phosphatase catalyzes the conversion of phosphatidic acid into diacylglycerol. Last, the enzyme diacylglycerol O-acyltransferase synthesizes triacylglycerol from diacylglycerol and a fatty acyl-CoA.

## Reactions among these elements
1. Dihydroxyacetone phosphate + NADH => Glycerol 3-phosphate + NAD; catalyst: Glycerol-3-phosphate dehydrogenase [NAD(+)], cytoplasmic (Gpd1)
2. Isotetracosanoyl-CoA + Glycerol 3-phosphate => Coenzyme A + LysoPA(i-24:0/0:0); catalyst: Glycerol-3-phosphate acyltransferase (Gpam)
3. LysoPA(i-24:0/0:0) + Heneicosanoyl-CoA => Coenzyme A + PA(i-24:0/21:0); catalyst: 1-Acyl-sn-glycerol-3-phosphate acyltransferase
4. PA(i-24:0/21:0) + Water => DG(i-24:0/21:0/0:0) + Phosphate; catalyst: Phosphatidate phosphatase
5. DG(i-24:0/21:0/0:0) + Heptadecanoyl-CoA => TG(i-24:0/21:0/17:0) + Coenzyme A; catalyst: Diacylglycerol O-acyltransferase

## Proteins
Glycerol-3-phosphate dehydrogenase [NAD(+)], cytoplasmic (Gpd1, P13707)

## Metabolites
Coenzyme A; DG(i-24:0/21:0/0:0); Dihydroxyacetone phosphate; Glycerol 3-phosphate; Heneicosanoyl-CoA; Heptadecanoyl-CoA; Hydrogen Ion; Isotetracosanoyl-CoA; LysoPA(i-24:0/0:0); NAD; NADH; PA(i-24:0/21:0); Phosphate; TG(i-24:0/21:0/17:0); Water

## References
PMID 3027100, PMID 3755721, PMID 3015943, PMID 1721057, PMID 16682971, PMID 16141072, PMID 9299423, PMID 14656967, PMID 15367102, PMID 11792863, PMID 11138012, PMID 9789033

Pathway: De Novo Triacylglycerol Biosynthesis TG(i-24:0/21:0/17:0) (SMP0149626)